Carboxydothermus hydrogenoformans Z-2901 (ModelSEED/ProjectNotebooks): Riboflavin metabolism
Organism: Carboxydothermus hydrogenoformans
9 reactions and 6 genes.
The model file names no subsystems; reactions are grouped by the subsystem or pathway that their identifiers have in BiGG, VMH, KEGG or MetaCyc, so a group may be only a fragment of its pathway.

reaction | equation | compartment | EC | gene rule | PMID
GTP 7,8-8,9-dihydrolase (pyrophosphate-forming) | GTP + 3 H2O => H+ + Formate + PPi + 2,5-Diamino-6-(5'-phosphoribosylamino)-4-pyrimidineone | cytosol | 3.5.4.25 | peg_25 | -
2,5-Diamino-6-hydroxy-4-(5-phosphoribosylamino)-pyrimidine | H+ + H2O + 2,5-Diamino-6-(5'-phosphoribosylamino)-4-pyrimidineone => NH3 + 5-Amino-6--5-phosphoribosylaminouracil | cytosol | 3.5.4.26 | peg_27 | -
5-amino-6-(5-phosphoribitylamino)uracil:NADP+ 1'-oxidoreductase | 5-Amino-6--5-phosphoribitylaminouracil + NADP <=> H+ + NADPH + 5-Amino-6--5-phosphoribosylaminouracil | cytosol | 1.1.1.193 | peg_27 | -
pyrimidine phosphatase | H2O + 5-Amino-6--5-phosphoribitylaminouracil => H+ + 4--1-D-Ribitylamino-5-aminouracil + Phosphate | cytosol | 3.1.3.-, 3.1.3.104 | GAP | -
6,7-Dimethyl-8-(1-D-ribityl)lumazine:6,7-dimethyl-8-(1-D-ribityl) | 3-4-dihydroxy-2-butanone4-phosphate + 4--1-D-Ribitylamino-5-aminouracil <=> H+ + 6-7-Dimethyl-8--1-D-ribityllumazine + 2 H2O + Phosphate | cytosol | 2.5.1.78 | peg_24 | -
6,7-Dimethyl-8-(1-D-ribityl)lumazine:6,7-dimethyl-8-(1-D-ribityl) | 2 6-7-Dimethyl-8--1-D-ribityllumazine => Riboflavin + 4--1-D-Ribitylamino-5-aminouracil | cytosol | 2.5.1.9 | peg_26 | -
ATP:riboflavin 5'-phosphotransferase | Riboflavin + ATP <=> ADP + FMN | cytosol | 2.7.1.26 | peg_2142 | -
ATP:FMN adenylyltransferase | ATP + FMN => FAD + PPi | cytosol | 2.7.7.2 | peg_2142 | -
3,4-Dihydroxy-2-butanone 4-phosphate synthase | D-Ribulose5-phosphate => H+ + Formate + 3-4-dihydroxy-2-butanone4-phosphate | cytosol | 4.1.99.12 | peg_25 | -